One subsystem of filtered-Reactions.tbl (DriesClose/Validation-PaRMMoSaHN), a genome-scale metabolic model of an organism or community that the file does not name: 3 reactions and 1 gene.

reaction | equation | compartment | EC | gene rule | PMID
L-Leucine:2-oxoglutarate aminotransferase | 2-Oxoglutarate + L-Leucine ⇌ L-Glutamate + 4MOP | cytosol | 2.6.1.42 | OCPOBL_25670 | -
L-Valine:2-oxoglutarate aminotransferase | 2-Oxoglutarate + L-Valine ⇌ L-Glutamate + 3-Methyl-2-oxobutanoate | cytosol | 2.6.1.42 | OCPOBL_25670 | -
L-Isoleucine:2-oxoglutarate aminotransferase | 2-Oxoglutarate + L-Isoleucine ⇌ L-Glutamate + 3MOP | cytosol | 2.6.1.42 | OCPOBL_25670 | -

Subsystem: PWY-8184